Arginine and proline metabolism in Bacteroides graminisolvens DSM 19988
Subsystem of AGORA 1.03 Bacteroides graminisolvens DSM 19988, a genome-scale metabolic model of Bacteroides graminisolvens DSM 19988. It holds 24 reactions and 22 genes.

1. 1-Pyrroline-4-hydroxy-2-carboxylate aminohydrolase (decyclizing)
   1-Pyrroline-4-hydroxy-2-carboxylate + Water + proton <=> 2,5-Dioxopentanoate + Ammonium  (cytosol)
   Genes: g.207058.CDS.605

2. 5-deoxyadenosine nuclosidase
   5-Deoxyadenosine + Water => 5-deoxyribose + Adenine  (cytosol)

3. acetylglutamate kinase, EC 2.7.2.8
   N-acetyl-L-glutamate(2-) + ATP => N-acetyl-L-gamma-glutamyl phosphate(3-) + ADP  (cytosol)
   Genes: g.207058.CDS.139 or g.207058.CDS.139

4. N-acetylornithine carbamoyltransferase
   N(2)-acetyl-L-ornithine + Carbamoyl phosphate => N-Acetyl-L-citrulline + hydrogenphosphate  (cytosol)
   Genes: g.207058.CDS.745 or g.207058.CDS.2439

5. acetylornithine transaminase, EC 2.6.1.11
   N(2)-acetyl-L-ornithine + 2-Oxoglutarate <=> 2-acetamido-5-oxopentanoate + L-glutamate(1-)  (cytosol)
   Genes: g.207058.CDS.3019 or g.207058.CDS.933

6. glutamate 5-kinase, EC 2.7.2.11
   ATP + L-glutamate(1-) => ADP + L-Glutamate 5-phosphate  (cytosol)
   Genes: g.207058.CDS.622

7. Glutamate-5-semialdehyde dehydrogenase, reversible
   L-Glutamate 5-phosphate + proton + Nicotinamide adenine dinucleotide phosphate - reduced <=> L-Glutamate 5-semialdehyde + Nicotinamide adenine dinucleotide phosphate + hydrogenphosphate  (cytosol)
   Genes: g.207058.CDS.279

8. arginine decarboxylase, EC 4.1.1.19
   L-argininium(1+) + proton => agmatinium(2+) + carbon dioxide  (cytosol)
   Genes: g.207058.CDS.272

9. Agmantine deiminase
   agmatinium(2+) + Water => N-Carbamoylputrescine + Ammonium  (cytosol)
   Genes: g.207058.CDS.1332

10. N-Carbamoylputrescine amidase
   Water + 2 proton + N-Carbamoylputrescine => carbon dioxide + Ammonium + Putrescine  (cytosol)
   Genes: g.207058.CDS.1871

11. L-Erythro-4-Hydroxyglutamate:2-Oxoglutarate Aminotransferase, EC 2.6.1.23
   2-Oxoglutarate + erythro-4-hydroxy-L-glutamate(1-) => 4-hydroxy-2-oxoglutarate(2-) + L-glutamate(1-)  (cytosol)
   Genes: g.207058.CDS.257 or g.207058.CDS.687 or g.207058.CDS.1463 or g.207058.CDS.1971 or g.207058.CDS.1889

12. 2-dehydro-3-deoxy-phosphogluconate aldolase, EC 4.1.3.16, 4.1.3.42
   4-hydroxy-2-oxoglutarate(2-) <=> glyoxylate + pyruvate  (cytosol)
   Genes: (g.207058.CDS.2087 and g.207058.CDS.2087) or g.207058.CDS.2087

13. gamma-glutamyl-gamma aminobutyric acid dehydrogenase, EC 1.2.1.-
   gamma-glutamyl-gamma-butyraldehyde + Water + Nicotinamide adenine dinucleotide phosphate <=> gamma-glutamyl-gamma aminobutyric acid + 2 proton + Nicotinamide adenine dinucleotide phosphate - reduced  (cytosol)
   Genes: g.207058.CDS.91

14. Gamma-glutamyl-gamma aminobutyric acid dehydrogenase, NAD
   gamma-glutamyl-gamma-butyraldehyde + Water + Nicotinamide adenine dinucleotide <=> gamma-glutamyl-gamma aminobutyric acid + 2 proton + Nicotinamide adenine dinucleotide - reduced  (cytosol)
   Genes: g.207058.CDS.91

15. methylthioadenosine nucleosidase, EC 3.2.2.16, 3.2.2.9
   5-Methylthioadenosine + Water => 5-Methylthio-D-ribose + Adenine  (cytosol)
   Genes: g.207058.CDS.323 and g.207058.CDS.323

16. L-ProlineNADP+ 5-oxidoreductase
   Nicotinamide adenine dinucleotide phosphate + L-proline <=> 1-Pyrroline-5-carboxylate + 2 proton + Nicotinamide adenine dinucleotide phosphate - reduced  (cytosol)
   Genes: g.207058.CDS.698

17. L-ProlineNAD+ 5-Oxidoreductase, EC 1.5.1.2, 1.5.99.8
   Nicotinamide adenine dinucleotide + L-proline => 1-Pyrroline-5-carboxylate + 2 proton + Nicotinamide adenine dinucleotide - reduced  (cytosol)
   Genes: g.207058.CDS.698

18. Proline Dehydrogenase, EC 1.5.-.-, 1.5.99.8
   Flavin adenine dinucleotide oxidized + L-proline => 1-Pyrroline-5-carboxylate + Flavin adenine dinucleotide reduced + proton  (cytosol)
   Genes: g.207058.CDS.1736

19. Proline dehydrogenase (trans-4-Hydroxy-L-proline)
   trans-4-hydroxy-L-proline + Flavin adenine dinucleotide oxidized <=> L-1-Pyrroline-3-hydroxy-5-carboxylate + Flavin adenine dinucleotide reduced + proton  (cytosol)
   Genes: g.207058.CDS.1736

20. Spermidine acetyltransferase, EC 2.3.1.57
   Acetyl-CoA + Spermidine => N(1)-acetylspermidinium(2+) + Coenzyme A + proton  (cytosol)
   Genes: g.207058.CDS.1896

21. Spermidine acetyltransferase (N8), EC 2.3.1.57, 2.6.1.29
   Acetyl-CoA + Spermidine => Coenzyme A + proton + N(8)-acetylspermidinium(2+)  (cytosol)
   Genes: g.207058.CDS.1896

22. putative succinylornthine synthesis (hypothetical reaction)
   Ornithine + Succinate => Water + N2-Succinyl-L-ornithine  (cytosol)

23. N-succinyl-L-ornithine transcarbamylase
   Carbamoyl phosphate + N2-Succinyl-L-ornithine => hydrogenphosphate + N-succinyl-L-citrulline  (cytosol)

24. N-succinyl-L-citrulline desuccinylase (spontaneous)
   Water + N-succinyl-L-citrulline => L-citrulline + proton + Succinate  (cytosol)